C_beijerinckii_13821 (DriesClose/Validation-PaRMMoSaHN): maresin biosynthesis
Organism: an organism or community that the file does not name
5 reactions and 1 gene.

1. ethylene oxide hydrolase (rxn04074_c0), EC 3.3.2.10
   H2O + Ethylene oxide -> 1,2-Ethanediol  (cytosol)
   Genes: EGBHEG_12575

2. 14,15-EET hydrolase (rxn04911_c0), EC 3.3.2.10
   H2O + 14,15-EET <-> 14,15-DHET  (cytosol)
   Genes: EGBHEG_12575

3. 11,12-EET hydrolase (rxn04912_c0), EC 3.3.2.10
   H2O + 11,12-EET <-> 11,12-DHET  (cytosol)
   Genes: EGBHEG_12575

4. 8,9-EET hydrolase (rxn04913_c0), EC 3.3.2.10
   H2O + 8,9-EET <-> 8,9-DHET  (cytosol)
   Genes: EGBHEG_12575

5. 5,6-EET hydrolase (rxn04914_c0), EC 3.3.2.10
   H2O + 5,6-EET <-> 5,6-DHET  (cytosol)
   Genes: EGBHEG_12575